A KEGG organism pathway
Organism: Arthrobacter sp. QXT-31 (Prokaryotes > Bacteria > Actinomycetota > Arthrobacter)
The steps and any description are KEGG's general ones. This genome's genes are matched to them by orthology.

[Reactions]
L-Tyrosine <=> 3-(4-Hydroxyphenyl)pyruvate. L-Tyrosine + 2-Oxoglutarate <=> 3-(4-Hydroxyphenyl)pyruvate + L-Glutamate (R00734, EC 2.6.1.1, 2.6.1.9). Catalysed by aspartate aminotransferase: BWQ92_02875, BWQ92_13270, BWQ92_16410; histidinol-phosphate aminotransferase: BWQ92_11020, BWQ92_02660, BWQ92_12970; aspartate aminotransferase: BWQ92_15705.
Prephenate => 3-(4-Hydroxyphenyl)pyruvate. Prephenate + NAD+ <=> 3-(4-Hydroxyphenyl)pyruvate + CO2 + NADH + H+ (R01728, EC 1.3.1.12). Catalysed by prephenate dehydrogenase: BWQ92_02335.

The pathway described above: Novobiocin biosynthesis - Arthrobacter sp. QXT-31
KEGG pathway arq00401
Class: Metabolism > Biosynthesis of other secondary metabolites
